A KEGG organism pathway
Organism: Rickettsia rickettsii R (Prokaryotes > Bacteria > Alphaproteobacteria > Rickettsia)
Genes are placed on KEGG's reference pathway by orthology. The organism may not use every step.

[Reaction sequence 1]
Step 1: Pyruvate + Thiamin diphosphate => 2-(alpha-Hydroxyethyl)thiamine diphosphate. Pyruvate + Thiamin diphosphate <=> 2-(alpha-Hydroxyethyl)thiamine diphosphate + CO2 (R00014, EC 1.2.4.1). Catalysed by pyruvate dehydrogenase E1 component subunit alpha: RRR_01905; pyruvate dehydrogenase E1 component subunit beta: RRR_01910.
Step 2: 2-(alpha-Hydroxyethyl)thiamine diphosphate + Enzyme N6-(lipoyl)lysine <=> [Dihydrolipoyllysine-residue acetyltransferase] S-acetyldihydrolipoyllysine + Thiamin diphosphate (R03270, EC 1.2.4.1). Catalysed by pyruvate dehydrogenase E1 component subunit alpha: RRR_01905; pyruvate dehydrogenase E1 component subunit beta: RRR_01910.
Step 3: [Dihydrolipoyllysine-residue acetyltransferase] S-acetyldihydrolipoyllysine => Acetyl-CoA + Enzyme N6-(dihydrolipoyl)lysine. Acetyl-CoA + Enzyme N6-(dihydrolipoyl)lysine <=> CoA + [Dihydrolipoyllysine-residue acetyltransferase] S-acetyldihydrolipoyllysine (R02569, EC 2.3.1.12). Catalysed by pyruvate dehydrogenase E2 component (dihydrolipoyllysine-residue acetyltransferase): RRR_03690.
  Alternative to steps 1-3: Pyruvate => Acetyl-CoA. Pyruvate + CoA + NAD+ <=> Acetyl-CoA + CO2 + NADH + H+ (R00209, EC 1.2.1.104). Catalysed by pyruvate dehydrogenase E1 component subunit alpha: RRR_01905; pyruvate dehydrogenase E1 component subunit beta: RRR_01910; dihydrolipoyl dehydrogenase: RRR_04080, RRR_06325; pyruvate dehydrogenase E2 component (dihydrolipoyllysine-residue acetyltransferase): RRR_03690.
Step 4: Enzyme N6-(dihydrolipoyl)lysine <=> Enzyme N6-(lipoyl)lysine. Enzyme N6-(dihydrolipoyl)lysine + NAD+ <=> Enzyme N6-(lipoyl)lysine + NADH + H+ (R07618, EC 1.8.1.4). Catalysed by dihydrolipoyl dehydrogenase: RRR_04080, RRR_06325.

[Reaction sequence 2]
Step 1: Octanoyl-[acp] => [Lipoyl-carrier protein E2]-N6-octanoyl-L-lysine. Octanoyl-[acp] + Lipoyl-carrier protein E2 <=> [Lipoyl-carrier protein E2]-N6-octanoyl-L-lysine + Acyl-carrier protein (R12427, EC 2.3.1.181). Catalysed by lipoyl(octanoyl) transferase: RRR_06960.
Step 2: [Lipoyl-carrier protein E2]-N6-octanoyl-L-lysine => Enzyme N6-(dihydrolipoyl)lysine. [Lipoyl-carrier protein E2]-N6-octanoyl-L-lysine + [Fe-S] cluster scaffold protein carrying a [4Fe-4S]2+ cluster + 2 S-Adenosyl-L-methionine + 2 Reduced [2Fe-2S] ferredoxin + 8 H+ <=> Enzyme N6-(dihydrolipoyl)lysine + [Fe-S] cluster scaffold protein + 2 Hydrogen sulfide + 4 Fe2+ + 2 L-Methionine + 2 5'-Deoxyadenosine + 2 Oxidized [2Fe-2S] ferredoxin (R12423, EC 2.8.1.8). Catalysed by lipoyl synthase: RRR_05890.
Step 3: From the substrate of step 1: Octanoyl-[acp] => [Glycine cleavage system H]-N6-octanoyl-L-lysine. Octanoyl-[acp] + Glycine cleavage system H <=> [Glycine cleavage system H]-N6-octanoyl-L-lysine + Acyl-carrier protein (R12428, EC 2.3.1.181). Catalysed by lipoyl(octanoyl) transferase: RRR_06960.
Step 4: [Glycine cleavage system H]-N6-octanoyl-L-lysine => Dihydrolipoylprotein. [Glycine cleavage system H]-N6-octanoyl-L-lysine + [Fe-S] cluster scaffold protein carrying a [4Fe-4S]2+ cluster + 2 S-Adenosyl-L-methionine + 2 Reduced [2Fe-2S] ferredoxin + 8 H+ <=> Dihydrolipoylprotein + [Fe-S] cluster scaffold protein + 2 Hydrogen sulfide + 4 Fe2+ + 2 L-Methionine + 2 5'-Deoxyadenosine + 2 Oxidized [2Fe-2S] ferredoxin (R12424, EC 2.8.1.8). Catalysed by lipoyl synthase: RRR_05890.

[Further reactions]
  Dihydrolipoylprotein <=> Lipoylprotein. Dihydrolipoylprotein + NAD+ <=> Lipoylprotein + NADH + H+ (R03815, EC 1.8.1.4). Catalysed by dihydrolipoyl dehydrogenase: RRR_04080, RRR_06325.
  2-Oxoglutarate + Thiamin diphosphate => 3-Carboxy-1-hydroxypropyl-ThPP. 2-Oxoglutarate + Thiamin diphosphate <=> 3-Carboxy-1-hydroxypropyl-ThPP + CO2 (R00621, EC 1.2.4.2). Catalysed by 2-oxoglutarate dehydrogenase E1 component: RRR_01270.
  3-Carboxy-1-hydroxypropyl-ThPP + Enzyme N6-(lipoyl)lysine <=> [Dihydrolipoyllysine-residue succinyltransferase] S-succinyldihydrolipoyllysine + Thiamin diphosphate (R03316, EC 1.2.4.2). Catalysed by 2-oxoglutarate dehydrogenase E1 component: RRR_01270.
  [Dihydrolipoyllysine-residue succinyltransferase] S-glutaryldihydrolipoyllysine => Enzyme N6-(dihydrolipoyl)lysine + Glutaryl-CoA. Glutaryl-CoA + Enzyme N6-(dihydrolipoyl)lysine <=> CoA + [Dihydrolipoyllysine-residue succinyltransferase] S-glutaryldihydrolipoyllysine (R02571, EC 2.3.1.61). Catalysed by 2-oxoglutarate dehydrogenase E2 component (dihydrolipoamide succinyltransferase): RRR_01260.
  [Dihydrolipoyllysine-residue succinyltransferase] S-succinyldihydrolipoyllysine => Succinyl-CoA + Enzyme N6-(dihydrolipoyl)lysine. Succinyl-CoA + Enzyme N6-(dihydrolipoyl)lysine <=> CoA + [Dihydrolipoyllysine-residue succinyltransferase] S-succinyldihydrolipoyllysine (R02570, EC 2.3.1.61). Catalysed by 2-oxoglutarate dehydrogenase E2 component (dihydrolipoamide succinyltransferase): RRR_01260.

The pathway described above: Lipoic acid metabolism - Rickettsia rickettsii R
KEGG pathway rrr00785
Class: Metabolism > Metabolism of cofactors and vitamins

[Modules complete in this genome]
  Pyruvate oxidation, pyruvate => acetyl-CoA (M00307)
  Lipoic acid biosynthesis, plants and bacteria, octanoyl-ACP => dihydrolipoyl-E2/H (M00881)
